Glutathione metabolism in Clostridiaceae nov ERR1022373
Subsystem of AGORA2 Clostridiaceae nov ERR1022373, a genome-scale metabolic model of Clostridiaceae nov ERR1022373, version 2.01. It holds 3 reactions and 6 genes.

- L-cysteinylglycine + H2O -> L-cysteine + Glycine in the cytosol. Alanyl Aminopeptidase (Cys-Gly) (EC 3.4.11.1, 3.4.11.2, 3.4.11.23, 3.4.13.-, 3.4.13.18), encoded by (ERR1022373.contigs.RAST.CDS.1168 or ERR1022373.contigs.RAST.CDS.1637) or ERR1022373.contigs.RAST.CDS.1140 or ERR1022373.contigs.RAST.CDS.3423 or ERR1022373.contigs.RAST.CDS.1197.
- ATP + L-cysteine + L-glutamate -> ADP + gamma-L-Glutamyl-L-cysteine + H+ + phosphate in the cytosol. Gamma-Glutamylcysteine Synthetase (EC 6.3.2.2), encoded by ERR1022373.contigs.RAST.CDS.1455.
- ATP + gamma-L-Glutamyl-L-cysteine + Glycine -> ADP + Reduced glutathione + H+ + phosphate in the cytosol. Glutathione Synthetase (EC 6.3.2.3), encoded by ERR1022373.contigs.RAST.CDS.1455.

Genes: ERR1022373.contigs.RAST.CDS.1168, ERR1022373.contigs.RAST.CDS.1637, ERR1022373.contigs.RAST.CDS.1140, ERR1022373.contigs.RAST.CDS.3423, ERR1022373.contigs.RAST.CDS.1197, ERR1022373.contigs.RAST.CDS.1455